Reactions with no subsystem in Yersinia pestis CO92 (part 3 of 5)
Subsystem of Yersinia_pestis_CO92_SEED_model (yw595/SEED), a genome-scale metabolic model of Yersinia pestis CO92. It holds 750 reactions and 446 genes.

305. phosphatidylglycerol phosphate phosphatase (n-C16:0) (rxn09104), EC 3.1.3.27
   H2O + Phosphatidylglycerophosphate dihexadecanoyl -> Phosphate + H+ + Phosphatidylglycerol dihexadecanoyl  (cytosol)
   Genes: (peg.3170) or (peg.2281)

306. glycerol-3-phosphate acyltransferase (C14:1) (rxn08548), EC 2.3.1.15
   Glycerol-3-phosphate + Tetradecenoyl-ACP -> ACP + 1-tetradec-7-enoyl-sn-glycerol 3-phosphate  (cytosol)
   Genes: (peg.1693 and peg.801) or (peg.479)

307. Phospholipase A2 (phosphatidate, n-C14:1) (periplasm) (rxn09146), EC 3.1.1.4
   H2O + 1,2-ditetradec-7-enoyl-sn-glycerol 3-phosphate <-> H+ + tetradecenoate + 1-tetradec-7-enoyl-sn-glycerol 3-phosphate  (cytosol)
   Genes: peg.3798

308. Phospholipase A1 (phosphatidate, n-C14:1) (periplasm) (rxn09125), EC 3.1.1.32
   H2O + 1,2-ditetradec-7-enoyl-sn-glycerol 3-phosphate <-> H+ + tetradecenoate + 2-tetradec-7-enoyl-sn-glycerol 3-phosphate  (cytosol)
   Genes: peg.3798

309. Phospholipase A1 (phosphatidylethanolamine, n-C14:1) (periplasm) (rxn09132), EC 3.1.1.32
   H2O + phosphatidylethanolamine ditetradec-7-enoyl <-> H+ + tetradecenoate + 2-Acyl-sn-glycero-3-phosphoethanolamine tetradec-7-enoyl  (cytosol)
   Genes: peg.3798

310. Lysophospholipase L2 (2-acylglycerophosphoglycerol, n-C14:1) (rxn08847), EC 3.1.1.5
   H2O + 2-Acyl-sn-glycero-3-phosphoglycerol tetradec-7-enoyl <-> H+ + Glycerophosphoglycerol + tetradecenoate  (cytosol)
   Genes: peg.3794

311. Lysophospholipase L2 (2-acylglycerophosphoglycerol, n-C16:1) (rxn08849), EC 3.1.1.5
   H2O + 2-Acyl-sn-glycero-3-phosphoglycerol hexadec-9-enoyl <-> H+ + Glycerophosphoglycerol + hexadecenoate  (cytosol)
   Genes: peg.3794

312. Lysophospholipase L1 (2-acylglycerophosphoglycerol, n-C14:1) (periplasm) (rxn08812), EC 3.1.1.5
   H2O + 1-Acyl-sn-glycero-3-phosphoglycerol tetradec-7-enoyl <-> H+ + Glycerophosphoglycerol + tetradecenoate  (cytosol)
   Genes: peg.3794

313. Lysophospholipase L1 (2-acylglycerophosphoglycerol, n-C18:0) (periplasm) (rxn08815), EC 3.1.1.5
   H2O + 1-Acyl-sn-glycero-3-phosphoglycerol octadecanoyl <-> H+ + ocdca + Glycerophosphoglycerol  (cytosol)
   Genes: peg.3794

314. Lysophospholipase L2 (2-acylglycerophosphoethanolamine, n-C18:0) (rxn08843), EC 3.1.1.5
   H2O + 2-Acyl-sn-glycero-3-phosphoethanolamine (n-C18:0) <-> H+ + Glycerophosphoethanolamine + ocdca  (cytosol)
   Genes: peg.3794

315. Lysophospholipase L1 (2-acylglycerophosphoethanolamine, n-C14:0) (periplasm) (rxn08804), EC 3.1.1.5
   H2O + 1-Acyl-sn-glycero-3-phosphoethanolamine tetradecanoyl <-> H+ + Glycerophosphoethanolamine + Myristic acid  (cytosol)
   Genes: peg.3794

316. Lysophospholipase L2 (2-acylglycerophosphoethanolamine, n-C14:0) (rxn08839), EC 3.1.1.5
   H2O + 2-Acyl-sn-glycero-3-phosphoethanolamine tetradecanoyl <-> H+ + Glycerophosphoethanolamine + Myristic acid  (cytosol)
   Genes: peg.3794

317. Lysophospholipase L2 (2-acylglycerophosphoethanolamine, n-C12:0) (rxn08838), EC 3.1.1.5
   H2O + 2-Acyl-sn-glycero-3-phosphoethanolamine dodecanoyl <-> H+ + Glycerophosphoethanolamine + ddca  (cytosol)
   Genes: peg.3794

318. Phospholipase A2 (phosphatidylglycerol, n-C12:0) (periplasm) (rxn09158), EC 3.1.1.4
   H2O + Phosphatidylglycerol didodecanoyl <-> H+ + ddca + 1-Acyl-sn-glycero-3-phosphoglycerol dodecanoyl  (cytosol)
   Genes: peg.3798

319. Phospholipase A2 (phosphatidate, n-C12:0) (periplasm) (rxn09144), EC 3.1.1.4
   H2O + 1,2-didodecanoyl-sn-glycerol 3-phosphate <-> H+ + ddca + 1-dodecanoyl-sn-glycerol 3-phosphate  (cytosol)
   Genes: peg.3798

320. 1-tetradecanoyl-sn-glycerol 3-phosphate O-acyltransferase (n-C12:0) (rxn08083), EC 2.3.1.51
   Dodecanoyl-ACP + 1-dodecanoyl-sn-glycerol 3-phosphate -> ACP + 1,2-didodecanoyl-sn-glycerol 3-phosphate  (cytosol)
   Genes: (peg.2841) or (peg.826)

321. diacylglycerol kinase (n-C12:0) (rxn08294), EC 2.7.1.107
   ATP + 1,2-Diacyl-sn-glycerol didodecanoyl <-> ADP + 1,2-didodecanoyl-sn-glycerol 3-phosphate  (cytosol)
   Genes: peg.480

322. CDP-diacylglycerol synthetase (n-C12:0) (rxn08306), EC 2.7.7.41
   CTP + 1,2-didodecanoyl-sn-glycerol 3-phosphate <-> PPi + CDP-1,2-didodecanoylglycerol  (cytosol)
   Genes: (peg.1179) or (peg.2842)

323. Phosphatidylserine syntase (n-C12:0) (rxn09205), EC 2.7.8.8
   L-Serine + CDP-1,2-didodecanoylglycerol -> CMP + H+ + phosphatidylserine didodecanoyl  (cytosol)
   Genes: peg.3259

324. CDP-Diacylglycerol pyrophostatase (n-C12:0) (rxn08199), EC 3.6.1.26
   H2O + CDP-1,2-didodecanoylglycerol -> CMP + 1,2-didodecanoyl-sn-glycerol 3-phosphate  (cytosol)
   Genes: peg.3942

325. Phospholipase A2 (phosphatidylethanolamine, n-C14:0) (periplasm) (rxn09152), EC 3.1.1.4
   H2O + phosphatidylethanolamine ditetradecanoyl <-> H+ + Myristic acid + 1-Acyl-sn-glycero-3-phosphoethanolamine tetradecanoyl  (cytosol)
   Genes: peg.3798

326. Phospholipase A1 (phosphatidylethanolamine, n-C14:0) (periplasm) (rxn09131), EC 3.1.1.32
   H2O + phosphatidylethanolamine ditetradecanoyl <-> H+ + Myristic acid + 2-Acyl-sn-glycero-3-phosphoethanolamine tetradecanoyl  (cytosol)
   Genes: peg.3798

327. Phospholipase A1 (phosphatidylglycerol, n-C14:0) (periplasm) (rxn09138), EC 3.1.1.32
   H2O + Phosphatidylglycerol ditetradecanoyl <-> H+ + Myristic acid + 2-Acyl-sn-glycero-3-phosphoglycerol tetradecanoyl  (cytosol)
   Genes: peg.3798

328. Lysophospholipase L1 (2-acylglycerophosphotidate, n-C14:0) (periplasm) (rxn08797), EC 3.1.1.5
   H2O + 1-tetradecanoyl-sn-glycerol 3-phosphate <-> H+ + Glycerol-3-phosphate + Myristic acid  (cytosol)
   Genes: peg.3794

329. glycerol-3-phosphate acyltransferase (C12:0) (rxn08546), EC 2.3.1.15
   Glycerol-3-phosphate + Dodecanoyl-ACP -> ACP + 1-dodecanoyl-sn-glycerol 3-phosphate  (cytosol)
   Genes: (peg.1693 and peg.801) or (peg.479)

330. Phosphatidylglycerol synthase (n-C16:1) (rxn09112), EC 2.7.8.5
   Glycerol-3-phosphate + CDP-1,2-dihexadec-9-enoylglycerol <-> CMP + Phosphatidylglycerophosphate dihexadec-9-enoyl  (cytosol)
   Genes: (peg.1947) or (peg.2843)

331. phosphatidylglycerol phosphate phosphatase (n-C16:1) (rxn09105), EC 3.1.3.27
   H2O + Phosphatidylglycerophosphate dihexadec-9-enoyl -> Phosphate + H+ + Phosphatidylglycerol dihexadec-9-enoyl  (cytosol)
   Genes: (peg.3170) or (peg.2281)

332. Phospholipase A1 (phosphatidylglycerol, n-C16:1) (periplasm) (rxn09141), EC 3.1.1.32
   H2O + Phosphatidylglycerol dihexadec-9-enoyl <-> H+ + hexadecenoate + 2-Acyl-sn-glycero-3-phosphoglycerol hexadec-9-enoyl  (cytosol)
   Genes: peg.3798

333. Phospholipase A1 (phosphatidylethanolamine, n-C16:1) (periplasm) (rxn09134), EC 3.1.1.32
   H2O + phosphatidylethanolamine dihexadec-9enoyl <-> H+ + hexadecenoate + 2-Acyl-sn-glycero-3-phosphoethanolamine hexadec-9-enoyl  (cytosol)
   Genes: peg.3798

334. Phospholipase A1 (phosphatidate, n-C16:1) (periplasm) (rxn09127), EC 3.1.1.32
   H2O + 1,2-dihexadec-9-enoyl-sn-glycerol 3-phosphate <-> H+ + hexadecenoate + 2-hexadec-9-enoyl-sn-glycerol 3-phosphate  (cytosol)
   Genes: peg.3798

335. Lysophospholipase L2 (2-acylglycerophosphotidate, n-C16:1) (rxn08821), EC 3.1.1.5
   H2O + 2-hexadec-9-enoyl-sn-glycerol 3-phosphate <-> H+ + Glycerol-3-phosphate + hexadecenoate  (cytosol)
   Genes: peg.3794

336. Lysophospholipase L2 (2-acylglycerophosphotidate, n-C14:1) (rxn08819), EC 3.1.1.5
   H2O + 2-tetradec-7-enoyl-sn-glycerol 3-phosphate <-> H+ + Glycerol-3-phosphate + tetradecenoate  (cytosol)
   Genes: peg.3794

337. glycerol-3-phosphate acyltransferase (C18:0) (rxn08551), EC 2.3.1.15
   Glycerol-3-phosphate + Octadecanoyl-ACP -> ACP + 1-octadecanoyl-sn-glycerol 3-phosphate  (cytosol)
   Genes: (peg.1693 and peg.801) or (peg.479)

338. 1-octadecanoyl-sn-glycerol 3-phosphate O-acyltransferase (n-C18:0) (rxn08088), EC 2.3.1.51
   Octadecanoyl-ACP + 1-octadecanoyl-sn-glycerol 3-phosphate -> ACP + 1,2-dioctadecanoyl-sn-glycerol 3-phosphate  (cytosol)
   Genes: (peg.2841) or (peg.826)

339. Phosphatidylglycerol synthase (n-C18:1) (rxn09114), EC 2.7.8.5
   Glycerol-3-phosphate + CDP-1,2-dioctadec-11-enoylglycerol <-> CMP + Phosphatidylglycerophosphate dioctadec-11-enoyl  (cytosol)
   Genes: (peg.1947) or (peg.2843)

340. phosphatidylglycerol phosphate phosphatase (n-C18:1) (rxn09107), EC 3.1.3.27
   H2O + Phosphatidylglycerophosphate dioctadec-11-enoyl -> Phosphate + H+ + Phosphatidylglycerol dioctadec-11-enoyl  (cytosol)
   Genes: (peg.3170) or (peg.2281)

341. Phospholipase A2 (phosphatidylglycerol, n-C18:1) (periplasm) (rxn09164), EC 3.1.1.4
   H2O + Phosphatidylglycerol dioctadec-11-enoyl <-> H+ + octadecenoate + 1-Acyl-sn-glycero-3-phosphoglycerol octadec-11-enoyl  (cytosol)
   Genes: peg.3798

342. Phospholipase A2 (phosphatidate, n-C18:1) (periplasm) (rxn09150), EC 3.1.1.4
   H2O + 1,2-dioctadec-11-enoyl-sn-glycerol 3-phosphate <-> H+ + octadecenoate + 1-octadec-11-enoyl-sn-glycerol 3-phosphate  (cytosol)
   Genes: peg.3798

343. Phospholipase A2 (phosphatidylethanolamine, n-C18:1) (periplasm) (rxn09157), EC 3.1.1.4
   H2O + phosphatidylethanolamine dioctadec-11-enoyl <-> H+ + L-2-Lysophosphatidylethanolamine + octadecenoate  (cytosol)
   Genes: peg.3798

344. Lysophospholipase L1 (2-acylglycerophosphoethanolamine, n-C18:0) (periplasm) (rxn08808), EC 3.1.1.5
   H2O + H+ + L-2-Lysophosphatidylethanolamine -> Glycerophosphoethanolamine + ocdca  (cytosol)
   Genes: peg.3794

345. Lysophospholipase L2 (2-acylglycerophosphoglycerol, n-C18:0) (rxn08850), EC 3.1.1.5
   H2O + 2-Acyl-sn-glycero-3-phosphoglycerol octadecanoyl <-> H+ + ocdca + Glycerophosphoglycerol  (cytosol)
   Genes: peg.3794

346. Phospholipase A1 (phosphatidylethanolamine, n-C18:0) (periplasm) (rxn09135), EC 3.1.1.32
   H2O + phosphatidylethanolamine dioctadecanoyl <-> H+ + ocdca + 2-Acyl-sn-glycero-3-phosphoethanolamine (n-C18:0)  (cytosol)
   Genes: peg.3798

347. Phospholipase A2 (phosphatidylethanolamine, n-C18:0) (periplasm) (rxn09156), EC 3.1.1.4
   H2O + phosphatidylethanolamine dioctadecanoyl <-> 3 H+ + ocdca + L-2-Lysophosphatidylethanolamine  (cytosol)
   Genes: peg.3798

348. Lysophospholipase L2 (2-acylglycerophosphoglycerol, n-C14:0) (rxn08846), EC 3.1.1.5
   H2O + 2-Acyl-sn-glycero-3-phosphoglycerol tetradecanoyl <-> H+ + Glycerophosphoglycerol + Myristic acid  (cytosol)
   Genes: peg.3794

349. Lysophospholipase L2 (2-acylglycerophosphoglycerol, n-C16:0) (rxn08848), EC 3.1.1.5
   H2O + 2-Acyl-sn-glycero-3-phosphoglycerol hexadecanoyl <-> H+ + Palmitate + Glycerophosphoglycerol  (cytosol)
   Genes: peg.3794

350. Phospholipase A1 (phosphatidate, n-C16:0) (periplasm) (rxn09126), EC 3.1.1.32
   H2O + 1,2-dihexadecanoyl-sn-glycerol 3-phosphate <-> H+ + Palmitate + 2-hexadecanoyl-sn-glycerol 3-phosphate  (cytosol)
   Genes: peg.3798

351. Tetradecanoate transport via proton symport (rxn10163)
   H+ [extracellular] + Myristic acid [extracellular] <-> H+ [cytosol] + Myristic acid [cytosol]
   Genes: peg.2777

352. fatty-acid--CoA ligase (octadecenoate) (rxn09448), EC 6.2.1.3
   ATP + CoA + H+ + octadecenoate -> PPi + AMP + Octadecenoyl-CoA  (cytosol)
   Genes: (peg.2142) or (peg.695)

353. Phospholipase A1 (phosphatidylglycerol, n-C18:1) (periplasm) (rxn09143), EC 3.1.1.32
   H2O + Phosphatidylglycerol dioctadec-11-enoyl <-> H+ + octadecenoate + 2-Acyl-sn-glycero-3-phosphoglycerol octadec-11-enoyl  (cytosol)
   Genes: peg.3798

354. Lysophospholipase L1 (2-acylglycerophosphotidate, n-C18:1) (periplasm) (rxn08802), EC 3.1.1.5
   H2O + 1-octadec-11-enoyl-sn-glycerol 3-phosphate <-> H+ + Glycerol-3-phosphate + octadecenoate  (cytosol)
   Genes: peg.3794

355. Phosphatidylglycerol synthase (n-C14:0) (rxn09109), EC 2.7.8.5
   Glycerol-3-phosphate + CDP-1,2-ditetradecanoylglycerol <-> CMP + Phosphatidylglycerophosphate ditetradecanoyl  (cytosol)
   Genes: (peg.1947) or (peg.2843)

356. phosphatidylglycerol phosphate phosphatase (n-C14:0) (rxn09102), EC 3.1.3.27
   H2O + Phosphatidylglycerophosphate ditetradecanoyl -> Phosphate + H+ + Phosphatidylglycerol ditetradecanoyl  (cytosol)
   Genes: (peg.3170) or (peg.2281)

357. Lysophospholipase L1 (2-acylglycerophosphotidate, n-C14:1) (periplasm) (rxn08798), EC 3.1.1.5
   H2O + 1-tetradec-7-enoyl-sn-glycerol 3-phosphate <-> H+ + Glycerol-3-phosphate + tetradecenoate  (cytosol)
   Genes: peg.3794

358. glycerol-3-phosphate acyltransferase (C16:1) (rxn08550), EC 2.3.1.15
   Glycerol-3-phosphate + Hexadecenoyl-ACP -> ACP + 1-hexadec-9-enoyl-sn-glycerol 3-phosphate  (cytosol)
   Genes: (peg.1693 and peg.801) or (peg.479)

359. 1-hexadec-7-enoyl-sn-glycerol 3-phosphate O-acyltransferase (n-C16:1) (rxn08087), EC 2.3.1.51
   Hexadecenoyl-ACP + 1-hexadec-9-enoyl-sn-glycerol 3-phosphate -> ACP + 1,2-dihexadec-9-enoyl-sn-glycerol 3-phosphate  (cytosol)
   Genes: (peg.2841) or (peg.826)

360. diacylglycerol kinase (n-C16:1) (rxn08298), EC 2.7.1.107
   ATP + 1,2-Diacyl-sn-glycerol dihexadec-9-enoyl <-> ADP + 1,2-dihexadec-9-enoyl-sn-glycerol 3-phosphate  (cytosol)
   Genes: peg.480

361. CDP-diacylglycerol synthetase (n-C16:1) (rxn08310), EC 2.7.7.41
   CTP + 1,2-dihexadec-9-enoyl-sn-glycerol 3-phosphate <-> PPi + CDP-1,2-dihexadec-9-enoylglycerol  (cytosol)
   Genes: (peg.1179) or (peg.2842)

362. CDP-Diacylglycerol pyrophostatase (n-C16:1) (rxn08203), EC 3.6.1.26
   H2O + CDP-1,2-dihexadec-9-enoylglycerol -> CMP + 1,2-dihexadec-9-enoyl-sn-glycerol 3-phosphate  (cytosol)
   Genes: peg.3942

363. Phospholipase A2 (phosphatidate, n-C16:1) (periplasm) (rxn09148), EC 3.1.1.4
   H2O + 1,2-dihexadec-9-enoyl-sn-glycerol 3-phosphate <-> H+ + hexadecenoate + 1-hexadec-9-enoyl-sn-glycerol 3-phosphate  (cytosol)
   Genes: peg.3798

364. fatty-acid--CoA ligase (hexadecenoate), peroxisomal (rxn09450), EC 6.2.1.3
   ATP + CoA + H+ + hexadecenoate -> PPi + AMP + Hexadecenoyl-CoA  (cytosol)
   Genes: (peg.2142) or (peg.695)

365. Phospholipase A2 (phosphatidylethanolamine, n-C16:1) (periplasm) (rxn09155), EC 3.1.1.4
   H2O + phosphatidylethanolamine dihexadec-9enoyl <-> H+ + hexadecenoate + 1-Acyl-sn-glycero-3-phosphoethanolamine hexadec-9-enoyl  (cytosol)
   Genes: peg.3798

366. Phospholipase A2 (phosphatidylglycerol, n-C16:1) (periplasm) (rxn09162), EC 3.1.1.4
   H2O + Phosphatidylglycerol dihexadec-9-enoyl <-> H+ + hexadecenoate + 1-Acyl-sn-glycero-3-phosphoglycerol hexadec-9-enoyl  (cytosol)
   Genes: peg.3798

367. Phosphatidylserine syntase (n-C16:1) (rxn09209), EC 2.7.8.8
   L-Serine + CDP-1,2-dihexadec-9-enoylglycerol -> CMP + H+ + phosphatidylserine dihexadec-9-enoyl  (cytosol)
   Genes: peg.3259

368. Phosphatidylglycerol synthase (n-C14:1) (rxn09110), EC 2.7.8.5
   Glycerol-3-phosphate + CDP-1,2-ditetradec-7-enoylglycerol <-> CMP + Phosphatidylglycerophosphate ditetradec-7-enoyl  (cytosol)
   Genes: (peg.1947) or (peg.2843)

369. phosphatidylglycerol phosphate phosphatase (n-C14:1) (rxn09103), EC 3.1.3.27
   H2O + Phosphatidylglycerophosphate ditetradec-7-enoyl -> Phosphate + H+ + Phosphatidylglycerol ditetradec-7-enoyl  (cytosol)
   Genes: (peg.3170) or (peg.2281)

370. Phospholipase A1 (phosphatidylglycerol, n-C14:1) (periplasm) (rxn09139), EC 3.1.1.32
   H2O + Phosphatidylglycerol ditetradec-7-enoyl <-> H+ + tetradecenoate + 2-Acyl-sn-glycero-3-phosphoglycerol tetradec-7-enoyl  (cytosol)
   Genes: peg.3798

371. Phospholipase A2 (phosphatidylethanolamine, n-C14:1) (periplasm) (rxn09153), EC 3.1.1.4
   H2O + phosphatidylethanolamine ditetradec-7-enoyl <-> H+ + tetradecenoate + 1-Acyl-sn-glycero-3-phosphoethanolamine tetradec-7-enoyl  (cytosol)
   Genes: peg.3798

372. Phospholipase A2 (phosphatidylglycerol, n-C14:1) (periplasm) (rxn09160), EC 3.1.1.4
   H2O + Phosphatidylglycerol ditetradec-7-enoyl <-> H+ + tetradecenoate + 1-Acyl-sn-glycero-3-phosphoglycerol tetradec-7-enoyl  (cytosol)
   Genes: peg.3798

373. glycerol-3-phosphate acyltransferase (C18:1) (rxn08552), EC 2.3.1.15
   Glycerol-3-phosphate + Octadecenoyl-ACP -> ACP + 1-octadec-11-enoyl-sn-glycerol 3-phosphate  (cytosol)
   Genes: (peg.1693 and peg.801) or (peg.479)

374. 1-octadec-7-enoyl-sn-glycerol 3-phosphate O-acyltransferase (n-C18:1) (rxn08089), EC 2.3.1.51
   Octadecenoyl-ACP + 1-octadec-11-enoyl-sn-glycerol 3-phosphate -> ACP + 1,2-dioctadec-11-enoyl-sn-glycerol 3-phosphate  (cytosol)
   Genes: (peg.2841) or (peg.826)

375. CDP-diacylglycerol synthetase (n-C18:1) (rxn08312), EC 2.7.7.41
   CTP + 1,2-dioctadec-11-enoyl-sn-glycerol 3-phosphate <-> PPi + CDP-1,2-dioctadec-11-enoylglycerol  (cytosol)
   Genes: (peg.1179) or (peg.2842)

376. CDP-Diacylglycerol pyrophostatase (n-C18:1) (rxn08205), EC 3.6.1.26
   H2O + CDP-1,2-dioctadec-11-enoylglycerol -> CMP + 1,2-dioctadec-11-enoyl-sn-glycerol 3-phosphate  (cytosol)
   Genes: peg.3942

377. diacylglycerol kinase (n-C18:1) (rxn08300), EC 2.7.1.107
   ATP + 1,2-Diacyl-sn-glycerol dioctadec-11-enoyl <-> ADP + 1,2-dioctadec-11-enoyl-sn-glycerol 3-phosphate  (cytosol)
   Genes: peg.480

378. Phospholipase A1 (phosphatidate, n-C18:1) (periplasm) (rxn09129), EC 3.1.1.32
   H2O + 1,2-dioctadec-11-enoyl-sn-glycerol 3-phosphate <-> H+ + octadecenoate + 2-octadec-11-enoyl-sn-glycerol 3-phosphate  (cytosol)
   Genes: peg.3798

379. Phospholipase A1 (phosphatidylethanolamine, n-C18:1) (periplasm) (rxn09136), EC 3.1.1.32
   H2O + phosphatidylethanolamine dioctadec-11-enoyl <-> H+ + octadecenoate + 2-Acyl-sn-glycero-3-phosphoethanolamine octadec-11-enoyl  (cytosol)
   Genes: peg.3798

380. Phosphatidylserine syntase (n-C18:1) (rxn09211), EC 2.7.8.8
   L-Serine + CDP-1,2-dioctadec-11-enoylglycerol -> CMP + H+ + phosphatidylserine dioctadec-11-enoyl  (cytosol)
   Genes: peg.3259

381. 1-tetradec-7-enoyl-sn-glycerol 3-phosphate O-acyltransferase (n-C14:1) (rxn08085), EC 2.3.1.51
   Tetradecenoyl-ACP + 1-tetradec-7-enoyl-sn-glycerol 3-phosphate -> ACP + 1,2-ditetradec-7-enoyl-sn-glycerol 3-phosphate  (cytosol)
   Genes: (peg.2841) or (peg.826)

382. diacylglycerol kinase (n-C14:1) (rxn08296), EC 2.7.1.107
   ATP + 1,2-Diacyl-sn-glycerol ditetradec-7-enoyl <-> ADP + 1,2-ditetradec-7-enoyl-sn-glycerol 3-phosphate  (cytosol)
   Genes: peg.480

383. CDP-diacylglycerol synthetase (n-C14:1) (rxn08308), EC 2.7.7.41
   CTP + 1,2-ditetradec-7-enoyl-sn-glycerol 3-phosphate <-> PPi + CDP-1,2-ditetradec-7-enoylglycerol  (cytosol)
   Genes: (peg.1179) or (peg.2842)

384. Phosphatidylserine syntase (n-C14:1) (rxn09207), EC 2.7.8.8
   L-Serine + CDP-1,2-ditetradec-7-enoylglycerol -> CMP + H+ + phosphatidylserine ditetradec-7-enoyl  (cytosol)
   Genes: peg.3259

385. CDP-Diacylglycerol pyrophostatase (n-C14:1) (rxn08201), EC 3.6.1.26
   H2O + CDP-1,2-ditetradec-7-enoylglycerol -> CMP + 1,2-ditetradec-7-enoyl-sn-glycerol 3-phosphate  (cytosol)
   Genes: peg.3942

386. 4-methyl-3-oxo-hexanoyl-ACP:NADP+ oxidoreductase (rxn05360), EC 1.1.1.0
   NADPH + H+ + 4-methyl-3-oxo-hexanoyl-ACP <-> NADP + 4-methyl-3-hydroxy-hexanoyl-ACP  (cytosol)
   Genes: peg.1696

387. 4-methyl-3-hydroxy-hexanoyl-ACP hydro-lyase (rxn05361), EC 4.2.1.0
   4-methyl-3-hydroxy-hexanoyl-ACP <-> H2O + 4-methyl-trans-hex-2-enoyl-ACP  (cytosol)
   Genes: peg.1184

388. 4-methyl-trans-hex-2-enoyl-ACP:NADP+ oxidoreductase (A-specific) (rxn05362), EC 1.3.1.0
   NADPH + H+ + 4-methyl-trans-hex-2-enoyl-ACP -> NADP + 4-methyl-hexanoyl-ACP  (cytosol)
   Genes: GAPFILLING

389. 4-methyl-hexanoyl-ACP:malonyl-[acyl-carrier-protein] C-acyltransferase (decarboxylating) (rxn05363), EC 2.3.1.0
   H+ + Malonyl-acyl-carrierprotein- + 4-methyl-hexanoyl-ACP -> CO2 + ACP + 6-methyl-3-oxo-octanoyl-ACP  (cytosol)
   Genes: peg.1694 and peg.1698

390. 6-methyl-3-oxo-octanoyl-ACP:NADP+ oxidoreductase (rxn05364), EC 1.1.1.0
   NADPH + H+ + 6-methyl-3-oxo-octanoyl-ACP <-> NADP + 6-methyl-3-hydroxy-octanoyl-ACP  (cytosol)
   Genes: peg.1696

391. 6-methyl-3-hydroxy-octanoyl-ACP hydro-lyase (rxn05365), EC 4.2.1.0
   6-methyl-3-hydroxy-octanoyl-ACP <-> H2O + 6-methyl-trans-oct-2-enoyl-ACP  (cytosol)
   Genes: peg.1184

392. 6-methyl-trans-oct-2-enoyl-ACP:NADP+ oxidoreductase (A-specific) (rxn05366), EC 1.3.1.0
   NADPH + H+ + 6-methyl-trans-oct-2-enoyl-ACP -> NADP + 6-methyl-octanoyl-ACP  (cytosol)
   Genes: GAPFILLING

393. 6-methyl-octanoyl-ACP:malonyl-[acyl-carrier-protein] C-acyltransferase (decarboxylating) (rxn05367), EC 2.3.1.0
   H+ + Malonyl-acyl-carrierprotein- + 6-methyl-octanoyl-ACP -> CO2 + ACP + 8-methyl-3-oxo-decanoyl-ACP  (cytosol)
   Genes: peg.1694 and peg.1698

394. 8-methyl-3-oxo-decanoyl-ACP:NADP+ oxidoreductase (rxn05368), EC 1.1.1.0
   NADPH + H+ + 8-methyl-3-oxo-decanoyl-ACP <-> NADP + 8-methyl-3-hydroxy-decanoyl-ACP  (cytosol)
   Genes: peg.1696

395. 8-methyl-3-hydroxy-decanoyl-ACP hydro-lyase (rxn05369), EC 4.2.1.0
   8-methyl-3-hydroxy-decanoyl-ACP <-> H2O + 8-methyl-trans-dec-2-enoyl-ACP  (cytosol)
   Genes: peg.1184

396. 8-methyl-trans-dec-2-enoyl-ACP:NADP+ oxidoreductase (A-specific) (rxn05370), EC 1.3.1.0
   NADPH + H+ + 8-methyl-trans-dec-2-enoyl-ACP -> NADP + 8-methyl-decanoyl-ACP  (cytosol)
   Genes: GAPFILLING

397. 8-methyl-decanoyl-ACP:malonyl-[acyl-carrier-protein] C-acyltransferase (decarboxylating) (rxn05371), EC 2.3.1.0
   H+ + Malonyl-acyl-carrierprotein- + 8-methyl-decanoyl-ACP -> CO2 + ACP + 10-methyl-3-oxo-dodecanoyl-ACP  (cytosol)
   Genes: peg.1694 and peg.1698

398. 10-methyl-3-oxo-dodecanoyl-ACP:NADP+ oxidoreductase (rxn05372), EC 1.1.1.0
   NADPH + H+ + 10-methyl-3-oxo-dodecanoyl-ACP <-> NADP + 10-methyl-3-hydroxy-dodecanoyl-ACP  (cytosol)
   Genes: peg.1696

399. 10-methyl-3-hydroxy-dodecanoyl-ACP hydro-lyase (rxn05373), EC 4.2.1.0
   10-methyl-3-hydroxy-dodecanoyl-ACP <-> H2O + 10-methyl-trans-dodec-2-enoyl-ACP  (cytosol)
   Genes: peg.1184

400. 10-methyl-trans-dodec-2-enoyl-ACP:NADP+ oxidoreductase (A-specific) (rxn05374), EC 1.3.1.0
   NADPH + H+ + 10-methyl-trans-dodec-2-enoyl-ACP -> NADP + 10-methyl-dodecanoyl-ACP  (cytosol)
   Genes: GAPFILLING

401. 10-methyl-dodecanoyl-ACP:malonyl-[acyl-carrier-protein] C-acyltransferase (decarboxylating) (rxn05375), EC 2.3.1.0
   H+ + Malonyl-acyl-carrierprotein- + 10-methyl-dodecanoyl-ACP -> CO2 + ACP + 12-methyl-3-oxo-tetra-decanoyl-ACP  (cytosol)
   Genes: peg.1694 and peg.1698

402. 12-methyl-3-oxo-tetra-decanoyl-ACP:NADP+ oxidoreductase (rxn05376), EC 1.1.1.0
   NADPH + H+ + 12-methyl-3-oxo-tetra-decanoyl-ACP <-> NADP + 12-methyl-3-hydroxy-tetra-decanoyl-ACP  (cytosol)
   Genes: peg.1696

403. 12-methyl-3-hydroxy-tetra-decanoyl-ACP hydro-lyase (rxn05377), EC 4.2.1.0
   12-methyl-3-hydroxy-tetra-decanoyl-ACP <-> H2O + 12-methyl-trans-tetra-dec-2-enoyl-ACP  (cytosol)
   Genes: peg.1184

404. 12-methyl-trans-tetra-dec-2-enoyl-ACP:NAD+ oxidoreductase (A-specific) (rxn05437), EC 1.3.1.0
   NADH + H+ + 12-methyl-trans-tetra-dec-2-enoyl-ACP -> NAD + 12-methyl-tetra-decanoyl-ACP  (cytosol)
   Genes: GAPFILLING

405. 12-methyl-tetra-decanoyl-ACP:malonyl-[acyl-carrier-protein] C-acyltransferase (decarboxylating) (rxn05379), EC 2.3.1.0
   H+ + Malonyl-acyl-carrierprotein- + 12-methyl-tetra-decanoyl-ACP -> CO2 + ACP + 14-methyl-3-oxo-hexa-decanoyl-ACP  (cytosol)
   Genes: peg.1694 and peg.1698

406. 14-methyl-3-oxo-hexa-decanoyl-ACP:NADP+ oxidoreductase (rxn05380), EC 1.1.1.0
   NADPH + H+ + 14-methyl-3-oxo-hexa-decanoyl-ACP <-> NADP + 14-methyl-3-hydroxy-hexa-decanoyl-ACP  (cytosol)
   Genes: peg.1696

407. 14-methyl-3-hydroxy-hexa-decanoyl-ACP hydro-lyase (rxn05381), EC 4.2.1.0
   14-methyl-3-hydroxy-hexa-decanoyl-ACP <-> H2O + 14-methyl-trans-hexa-dec-2-enoyl-ACP  (cytosol)
   Genes: peg.1184

408. 14-methyl-trans-hexa-dec-2-enoyl-ACP:NADP+ oxidoreductase (A-specific) (rxn05382), EC 1.3.1.0
   NADPH + H+ + 14-methyl-trans-hexa-dec-2-enoyl-ACP -> NADP + 14-methyl-hexa-decanoyl-ACP  (cytosol)
   Genes: GAPFILLING

409. palmitoyl-1-acylglycerol-3-phosphate O-acyltransferase (rxn10211), EC 2.3.1.51
   Palmitoyl-CoA + 1-hexadecanoyl-sn-glycerol 3-phosphate -> CoA + 1,2-dihexadecanoyl-sn-glycerol 3-phosphate  (cytosol)
   Genes: (peg.2841) or (peg.826)

410. diacylglycerol kinase (n-C16:0) (rxn08297), EC 2.7.1.107
   ATP + 1,2-Diacyl-sn-glycerol dihexadecanoyl <-> ADP + 1,2-dihexadecanoyl-sn-glycerol 3-phosphate  (cytosol)
   Genes: peg.480

411. CDP-diacylglycerol synthetase (n-C16:0) (rxn08309), EC 2.7.7.41
   CTP + 1,2-dihexadecanoyl-sn-glycerol 3-phosphate <-> PPi + CDP-1,2-dihexadecanoylglycerol  (cytosol)
   Genes: (peg.1179) or (peg.2842)

412. Phosphatidylserine syntase (n-C16:0) (rxn09208), EC 2.7.8.8
   L-Serine + CDP-1,2-dihexadecanoylglycerol -> CMP + H+ + phosphatidylserine dihexadecanoyl  (cytosol)
   Genes: peg.3259

413. CDP-Diacylglycerol pyrophostatase (n-C16:0) (rxn08202), EC 3.6.1.26
   H2O + CDP-1,2-dihexadecanoylglycerol -> CMP + 1,2-dihexadecanoyl-sn-glycerol 3-phosphate  (cytosol)
   Genes: peg.3942

414. 1-hexadecanoyl-sn-glycerol 3-phosphate O-acyltransferase (n-C16:0) (rxn08086), EC 2.3.1.51
   Palmitoyl-ACP + 1-hexadecanoyl-sn-glycerol 3-phosphate -> ACP + 1,2-dihexadecanoyl-sn-glycerol 3-phosphate  (cytosol)
   Genes: (peg.2841) or (peg.826)

415. diacylglycerol kinase (n-C14:0) (rxn08295), EC 2.7.1.107
   ATP + 1,2-Diacyl-sn-glycerol ditetradecanoyl <-> ADP + 1,2-ditetradecanoyl-sn-glycerol 3-phosphate  (cytosol)
   Genes: peg.480

416. 1-tetradecanoyl-sn-glycerol 3-phosphate O-acyltransferase (n-C14:0) (rxn08084), EC 2.3.1.51
   Myristoyl-ACP + 1-tetradecanoyl-sn-glycerol 3-phosphate -> ACP + 1,2-ditetradecanoyl-sn-glycerol 3-phosphate  (cytosol)
   Genes: (peg.2841) or (peg.826)

417. 5-methyl-3-oxo-hexanoyl-ACP:NADP+ oxidoreductase (rxn05385), EC 1.1.1.0
   NADPH + H+ + 5-methyl-3-oxo-hexanoyl-ACP <-> NADP + 5-methyl-3-hydroxy-hexanoyl-ACP  (cytosol)
   Genes: peg.1696

418. 5-methyl-3-hydroxy-hexanoyl-ACP hydro-lyase (rxn05386), EC 4.2.1.0
   5-methyl-3-hydroxy-hexanoyl-ACP <-> H2O + 5-methyl-trans-hex-2-enoyl-ACP  (cytosol)
   Genes: peg.1184

419. 5-methyl-trans-hex-2-enoyl-ACP:NADP+ oxidoreductase (A-specific) (rxn05387), EC 1.3.1.0
   NADPH + H+ + 5-methyl-trans-hex-2-enoyl-ACP -> NADP + 5-methyl-hexanoyl-ACP  (cytosol)
   Genes: GAPFILLING

420. 5-methyl-hexanoyl-ACP:malonyl-[acyl-carrier-protein] C-acyltransferase (decarboxylating) (rxn05388), EC 2.3.1.0
   H+ + Malonyl-acyl-carrierprotein- + 5-methyl-hexanoyl-ACP -> CO2 + ACP + 7-methyl-3-oxo-octanoyl-ACP  (cytosol)
   Genes: peg.1694 and peg.1698

421. 7-methyl-3-oxo-octanoyl-ACP:NADP+ oxidoreductase (rxn05389), EC 1.1.1.0
   NADPH + H+ + 7-methyl-3-oxo-octanoyl-ACP <-> NADP + 7-methyl-3-hydroxy-octanoyl-ACP  (cytosol)
   Genes: peg.1696

422. 7-methyl-3-hydroxy-octanoyl-ACP hydro-lyase (rxn05390), EC 4.2.1.0
   7-methyl-3-hydroxy-octanoyl-ACP <-> H2O + 7-methyl-trans-oct-2-enoyl-ACP  (cytosol)
   Genes: peg.1184

423. 7-methyl-trans-oct-2-enoyl-ACP:NADP+ oxidoreductase (A-specific) (rxn05391), EC 1.3.1.0
   NADPH + H+ + 7-methyl-trans-oct-2-enoyl-ACP -> NADP + 7-methyl-octanoyl-ACP  (cytosol)
   Genes: GAPFILLING

424. 7-methyl-octanoyl-ACP:malonyl-[acyl-carrier-protein] C-acyltransferase (decarboxylating) (rxn05392), EC 2.3.1.0
   H+ + Malonyl-acyl-carrierprotein- + 7-methyl-octanoyl-ACP -> CO2 + ACP + 9-methyl-3-oxo-decanoyl-ACP  (cytosol)
   Genes: peg.1694 and peg.1698

425. 9-methyl-3-oxo-decanoyl-ACP:NADP+ oxidoreductase (rxn05393), EC 1.1.1.0
   NADPH + H+ + 9-methyl-3-oxo-decanoyl-ACP <-> NADP + 9-methyl-3-hydroxy-decanoyl-ACP  (cytosol)
   Genes: peg.1696

426. 9-methyl-3-hydroxy-decanoyl-ACP hydro-lyase (rxn05394), EC 4.2.1.0
   9-methyl-3-hydroxy-decanoyl-ACP <-> H2O + 9-methyl-trans-dec-2-enoyl-ACP  (cytosol)
   Genes: peg.1184

427. 9-methyl-trans-dec-2-enoyl-ACP:NADP+ oxidoreductase (A-specific) (rxn05395), EC 1.3.1.0
   NADPH + H+ + 9-methyl-trans-dec-2-enoyl-ACP -> NADP + 9-methyl-decanoyl-ACP  (cytosol)
   Genes: GAPFILLING

428. 9-methyl-decanoyl-ACP:malonyl-[acyl-carrier-protein] C-acyltransferase (decarboxylating) (rxn05396), EC 2.3.1.0
   H+ + Malonyl-acyl-carrierprotein- + 9-methyl-decanoyl-ACP -> CO2 + ACP + 11-methyl-3-oxo-dodecanoyl-ACP  (cytosol)
   Genes: peg.1694 and peg.1698

429. 11-methyl-3-oxo-dodecanoyl-ACP:NADP+ oxidoreductase (rxn05397), EC 1.1.1.0
   NADPH + H+ + 11-methyl-3-oxo-dodecanoyl-ACP <-> NADP + 11-methyl-3-hydroxy-dodecanoyl-ACP  (cytosol)
   Genes: peg.1696

430. 11-methyl-3-hydroxy-dodecanoyl-ACP hydro-lyase (rxn05398), EC 4.2.1.0
   11-methyl-3-hydroxy-dodecanoyl-ACP <-> H2O + 11-methyl-trans-dodec-2-enoyl-ACP  (cytosol)
   Genes: peg.1184

431. 11-methyl-trans-dodec-2-enoyl-ACP:NAD+ oxidoreductase (A-specific) (rxn05442), EC 1.3.1.0
   NADH + H+ + 11-methyl-trans-dodec-2-enoyl-ACP -> NAD + 11-methyl-dodecanoyl-ACP  (cytosol)
   Genes: GAPFILLING

432. 11-methyl-dodecanoyl-ACP:malonyl-[acyl-carrier-protein] C-acyltransferase (decarboxylating) (rxn05400), EC 2.3.1.0
   H+ + Malonyl-acyl-carrierprotein- + 11-methyl-dodecanoyl-ACP -> CO2 + ACP + 13-methyl-3-oxo-tetra-decanoyl-ACP  (cytosol)
   Genes: peg.1694 and peg.1698

433. 13-methyl-3-oxo-tetra-decanoyl-ACP:NADP+ oxidoreductase (rxn05401), EC 1.1.1.0
   NADPH + H+ + 13-methyl-3-oxo-tetra-decanoyl-ACP <-> NADP + 13-methyl-3-hydroxy-tetra-decanoyl-ACP  (cytosol)
   Genes: peg.1696

434. 13-methyl-3-hydroxy-tetra-decanoyl-ACP hydro-lyase (rxn05402), EC 4.2.1.0
   13-methyl-3-hydroxy-tetra-decanoyl-ACP <-> H2O + 13-methyl-trans-tetra-dec-2-enoyl-ACP  (cytosol)
   Genes: peg.1184

435. 13-methyl-trans-tetra-dec-2-enoyl-ACP:NADP+ oxidoreductase (A-specific) (rxn05403), EC 1.3.1.0
   NADPH + H+ + 13-methyl-trans-tetra-dec-2-enoyl-ACP -> NADP + 13-methyl-tetra-decanoyl-ACP  (cytosol)
   Genes: GAPFILLING

436. 13-methyl-tetra-decanoyl-ACP:malonyl-[acyl-carrier-protein] C-acyltransferase (decarboxylating) (rxn05404), EC 2.3.1.0
   H+ + Malonyl-acyl-carrierprotein- + 13-methyl-tetra-decanoyl-ACP -> CO2 + ACP + 15-methyl-3-oxo-hexa-decanoyl-ACP  (cytosol)
   Genes: peg.1694 and peg.1698

437. 15-methyl-3-oxo-hexa-decanoyl-ACP:NADP+ oxidoreductase (rxn05405), EC 1.1.1.0
   NADPH + H+ + 15-methyl-3-oxo-hexa-decanoyl-ACP <-> NADP + 15-methyl-3-hydroxy-hexa-decanoyl-ACP  (cytosol)
   Genes: peg.1696

438. 15-methyl-3-hydroxy-hexa-decanoyl-ACP hydro-lyase (rxn05406), EC 4.2.1.0
   15-methyl-3-hydroxy-hexa-decanoyl-ACP <-> H2O + 15-methyl-trans-hexa-dec-2-enoyl-ACP  (cytosol)
   Genes: peg.1184

439. 15-methyl-trans-hexa-dec-2-enoyl-ACP:NADP+ oxidoreductase (A-specific) (rxn05407), EC 1.3.1.0
   NADPH + H+ + 15-methyl-trans-hexa-dec-2-enoyl-ACP -> NADP + 15-methyl-hexa-decanoyl-ACP  (cytosol)
   Genes: GAPFILLING

440. 4-methyl-3-oxo-pentanoyl-ACP:NADP+ oxidoreductase (rxn05410), EC 1.1.1.0
   NADPH + H+ + 4-methyl-3-oxo-pentanoyl-ACP <-> NADP + 4-methyl-3-hydroxy-pentanoyl-ACP  (cytosol)
   Genes: peg.1696

441. 4-methyl-3-hydroxy-pentanoyl-ACP hydro-lyase (rxn05411), EC 4.2.1.0
   4-methyl-3-hydroxy-pentanoyl-ACP <-> H2O + 4-methyl-trans-pent-2-enoyl-ACP  (cytosol)
   Genes: peg.1184

442. Phosphatidylserine syntase (n-C18:0) (rxn09210), EC 2.7.8.8
   L-Serine + CDP-1,2-dioctadecanoylglycerol -> CMP + H+ + phosphatidylserine dioctadecanoyl  (cytosol)
   Genes: peg.3259

443. isoheptadecanoyl-CDPdiacylglycerol-serine O-phosphatidyltransferase (rxn10226), EC 2.7.8.8
   L-Serine + CDP-1,2-diisoheptadecanoylglycerol -> CMP + H+ + Diisoheptadecanoylphosphatidylserine  (cytosol)
   Genes: peg.3259

444. Ammonia transport via diffusion (rxn05466)
   NH3 [extracellular] <-> NH3 [cytosol]
   Genes: peg.3133

445. Heme O synthase (rxn08707), EC 2.5.1.-
   H2O + Heme + Farnesyldiphosphate <-> PPi + hemeO  (cytosol)
   Genes: peg.3159

446. L-Arabinose-ABC transport (rxn05173)
   H2O [cytosol] + ATP [cytosol] + L-Arabinose [extracellular] -> ADP [cytosol] + Phosphate [cytosol] + H+ [cytosol] + L-Arabinose [cytosol]
   Genes: (peg.2308 and peg.2309 and peg.2310) or (peg.2526 and peg.2527)

447. Dipeptide transport via ABC system (met-ala) (rxn05536), EC 3.A.1.5.-
   H2O [cytosol] + ATP [cytosol] + met-L-ala-L [extracellular] -> ADP [cytosol] + Phosphate [cytosol] + H+ [cytosol] + met-L-ala-L [cytosol]
   Genes: (peg.1385 and peg.1386) or (peg.2241 and peg.2242 and peg.2243 and peg.2244 and peg.2245) or (peg.3140) or (peg.3953 and peg.3954 and peg.3955 and peg.3956 and peg.3957)